One subsystem of 699186.6 (emmamglass/PATHGENN), a genome-scale metabolic model of Enterococcus faecalis R712: 15 reactions and 20 genes.
The model file names no subsystems; reactions are grouped by the subsystem or pathway that their identifiers have in BiGG, VMH, KEGG or MetaCyc, so a group may be only a fragment of its pathway.
The model names genes by KEGG entries, such as ddn:DND132_2219. These are probably homologs, not this organism's own genes.

1. L-Arogenate hydro-lyase (decarboxylating), EC 4.2.1.51, 4.2.1.91
   Pretyrosine + H+ => L-Phenylalanine + H2O + CO2  (cytosol)
   Genes: ddn:DND132_2219 or efl:EF62_1948 or fva:FV113G1_16900 or yro:CH64_3411 or bfd:NCTC4823_02427

2. ATP:shikimate 3-phosphotransferase, EC 2.7.1.71
   Shikimate + ATP <=> 3-phosphoshikimate + ADP + H+  (cytosol)
   Genes: efn:DENG_01734

3. 3-Phosphoshikimate 1-Carboxyvinyltransferase, EC 2.5.1.19
   Phosphoenolpyruvate + 3-phosphoshikimate => 5-O--1-Carboxyvinyl-3-phosphoshikimate + Phosphate  (cytosol)
   Genes: efi:OG1RF_11285 or een:BBD30_05545

4. Chorismate Synthase, EC 4.2.3.5
   5-O--1-Carboxyvinyl-3-phosphoshikimate => Phosphate + Chorismate  (cytosol)
   Genes: efa:EF1564

5. ANS, EC 4.1.3.27
   Chorismate + L-Glutamine => Anthranilate + Pyruvate + L-Glutamate + H+  (cytosol)
   Genes: sen:SACE_5354

6. ANPRT, EC 2.4.2.18
   Anthranilate + PRPP => N-5-phosphoribosyl-anthranilate + PPi + H+  (cytosol)
   Genes: daa:AKL17_1428

7. Chorismate Pyruvate-Lyase (Amino-Accepting; Anthranilate-Forming), EC 4.1.3.27
   NH3 + Chorismate => H2O + Pyruvate + H+ + Anthranilate  (cytosol)
   Genes: sen:SACE_5354

8. Chorismate pyruvatemutase, EC 5.4.99.5
   Chorismate => Prephenate  (cytosol)

9. Prephenate Dehydratase, EC 4.2.1.51, 4.2.1.91
   Prephenate + H+ => Phenylpyruvate + H2O + CO2  (cytosol)
   Genes: ddn:DND132_2219 or efl:EF62_1948 or fva:FV113G1_16900 or yro:CH64_3411 or bfd:NCTC4823_02427

10. L-arogenate:2-oxoglutarate aminotransferase, EC 2.6.1.57, 2.6.1.78
   Oxaloacetate + Pretyrosine <=> L-Aspartate + Prephenate  (cytosol)
   Genes: mdv:C5Q96_00430

11. Prephenate Dehydrogenase, EC 1.3.1.12
   NAD + Prephenate => NADH + CO2 + p-hydroxyphenylpyruvate  (cytosol)
   Genes: ene:ENT_09550

12. Shikimate 5-Dehydrogenase, EC 1.1.1.25, 1.1.1.282
   NADP + Shikimate <=> 3-Dehydroshikimate + NADPH + H+  (cytosol)
   Genes: efa:EF1561 or fpla:A4U99_01790 or ptp:RCA23_c30470

13. 3-DEHYDROQUINATE-DEHYDRATASE-RXN, EC 4.2.1.10
   5-Dehydroquinate <=> H2O + 3-Dehydroshikimate  (cytosol)
   Genes: efa:EF1731

14. Dahpsyn-Rxn.N, EC 2.5.1.54, 4.1.2.15
   H2O + Phosphoenolpyruvate + D-Erythrose4-phosphate => Phosphate + DAHP  (cytosol)
   Genes: efa:EF1562

15. 3-Dehydroquinate-Synthase-Rxn.D, EC 4.2.3.4
   DAHP => 5-Dehydroquinate + Phosphate  (cytosol)
   Genes: efs:EFS1_1319 or cml:BN424_1542

Genes: ddn:DND132_2219, efl:EF62_1948, fva:FV113G1_16900, yro:CH64_3411, bfd:NCTC4823_02427, efn:DENG_01734, mdv:C5Q96_00430, sen:SACE_5354, efi:OG1RF_11285, een:BBD30_05545, efs:EFS1_1319, cml:BN424_1542, efa:EF1561, fpla:A4U99_01790, ptp:RCA23_c30470, ene:ENT_09550, daa:AKL17_1428, efa:EF1564, efa:EF1562, efa:EF1731

Subsystem: Phenylalanine, tyrosine and tryptophan biosynthesis